A KEGG organism pathway
Organism: Enterococcus faecalis 62 (Prokaryotes > Bacteria > Bacilli > Enterococcus)
The steps and any description are KEGG's general ones. This genome's genes are matched to them by orthology.

Reactions
L-Tyrosine => L-Tyrosyl-tRNA(Tyr). ATP + L-Tyrosine + tRNA(Tyr) <=> AMP + Diphosphate + L-Tyrosyl-tRNA(Tyr) (R02918, EC 6.1.1.1). Catalysed by tyrosyl-tRNA synthetase: tyrS-1 (EF62_1002), tyrS-2 (EF62_2113).
L-Alanine => L-Alanyl-tRNA. ATP + L-Alanine + tRNA(Ala) <=> AMP + Diphosphate + L-Alanyl-tRNA (R03038, EC 6.1.1.7). Catalysed by alanyl-tRNA synthetase: alaS (EF62_1831).
L-Arginine => L-Arginyl-tRNA(Arg). ATP + L-Arginine + tRNA(Arg) <=> AMP + Diphosphate + L-Arginyl-tRNA(Arg) (R03646, EC 6.1.1.19). Catalysed by arginyl-tRNA synthetase: argS (EF62_2689).
L-Asparagine => L-Asparaginyl-tRNA(Asn). ATP + L-Asparagine + tRNA(Asn) <=> AMP + Diphosphate + L-Asparaginyl-tRNA(Asn) (R03648, EC 6.1.1.22). Catalysed by asparaginyl-tRNA synthetase: asnS (EF62_2559).
L-Asparaginyl-tRNA(Asn) => L-Aspartyl-tRNA(Asn). L-Asparaginyl-tRNA(Asn) + L-Glutamate + Orthophosphate + ADP <=> L-Aspartyl-tRNA(Asn) + L-Glutamine + ATP + H2O (R04212, EC 6.3.5.6). Catalysed by aspartyl-tRNA(Asn)/glutamyl-tRNA(Gln) amidotransferase subunit A: gatA (EF62_1111); aspartyl-tRNA(Asn)/glutamyl-tRNA(Gln) amidotransferase subunit B: gatB (EF62_1112); aspartyl-tRNA(Asn)/glutamyl-tRNA(Gln) amidotransferase subunit C: gatC (EF62_1110).
L-Cysteine => L-Cysteinyl-tRNA(Cys). ATP + L-Cysteine + tRNA(Cys) <=> AMP + Diphosphate + L-Cysteinyl-tRNA(Cys) (R03650, EC 6.1.1.16). Catalysed by cysteinyl-tRNA synthetase: cysS (EF62_0435).
L-Glutamate => L-Glutamyl-tRNA(Gln). ATP + L-Glutamate + tRNA(Gln) <=> AMP + Diphosphate + L-Glutamyl-tRNA(Gln) (R03651, EC 6.1.1.24). Catalysed by nondiscriminating glutamyl-tRNA synthetase: gltX (EF62_0433).
Glutaminyl-tRNA => L-Glutamyl-tRNA(Gln). Glutaminyl-tRNA + L-Glutamate + Orthophosphate + ADP <=> L-Glutamyl-tRNA(Gln) + L-Glutamine + ATP + H2O (R03905, EC 6.3.5.7). Catalysed by aspartyl-tRNA(Asn)/glutamyl-tRNA(Gln) amidotransferase subunit A: gatA; aspartyl-tRNA(Asn)/glutamyl-tRNA(Gln) amidotransferase subunit B: gatB; aspartyl-tRNA(Asn)/glutamyl-tRNA(Gln) amidotransferase subunit C: gatC.
Glycine => Glycyl-tRNA(Gly). ATP + Glycine + tRNA(Gly) <=> AMP + Diphosphate + Glycyl-tRNA(Gly) (R03654, EC 6.1.1.14). Catalysed by glycyl-tRNA synthetase alpha chain: glyQ (EF62_2627); glycyl-tRNA synthetase beta chain: glyS (EF62_2626).
L-Histidine => L-Histidyl-tRNA(His). ATP + L-Histidine + tRNA(His) <=> AMP + Diphosphate + L-Histidyl-tRNA(His) (R03655, EC 6.1.1.21). Catalysed by histidyl-tRNA synthetase: hisS (EF62_2333).
L-Isoleucine => L-Isoleucyl-tRNA(Ile). ATP + L-Isoleucine + tRNA(Ile) <=> AMP + Diphosphate + L-Isoleucyl-tRNA(Ile) (R03656, EC 6.1.1.5). Catalysed by isoleucyl-tRNA synthetase: ileS (EF62_1437).
L-Leucine => L-Leucyl-tRNA. ATP + L-Leucine + tRNA(Leu) <=> AMP + Diphosphate + L-Leucyl-tRNA (R03657, EC 6.1.1.4). Catalysed by leucyl-tRNA synthetase: leuS (EF62_1184).
L-Lysine => L-Lysyl-tRNA. ATP + L-Lysine + tRNA(Lys) <=> AMP + Diphosphate + L-Lysyl-tRNA (R03658, EC 6.1.1.6). Catalysed by lysyl-tRNA synthetase, class II: lysS (EF62_0636).
L-Methionine => L-Methionyl-tRNA. ATP + L-Methionine + tRNA(Met) <=> AMP + Diphosphate + L-Methionyl-tRNA (R03659, EC 6.1.1.10). Catalysed by methionyl-tRNA synthetase: metG (EF62_1303).
L-Methionyl-tRNA + 10-Formyltetrahydrofolate <=> Tetrahydrofolate + N-Formylmethionyl-tRNA (R03940, EC 2.1.2.9). Catalysed by methionyl-tRNA formyltransferase: fmt (EF62_0193).
L-Phenylalanine => L-Phenylalanyl-tRNA(Phe). ATP + L-Phenylalanine + tRNA(Phe) <=> AMP + Diphosphate + L-Phenylalanyl-tRNA(Phe) (R03660, EC 6.1.1.20). Catalysed by phenylalanyl-tRNA synthetase alpha chain: pheS (EF62_1566); phenylalanyl-tRNA synthetase beta chain: pheT (EF62_1567).
L-Proline => L-Prolyl-tRNA(Pro). ATP + L-Proline + tRNA(Pro) <=> AMP + Diphosphate + L-Prolyl-tRNA(Pro) (R03661, EC 6.1.1.15). Catalysed by prolyl-tRNA synthetase: proS (EF62_2575).
L-Serine => L-Seryl-tRNA(Ser). ATP + L-Serine + tRNA(Ser) <=> AMP + Diphosphate + L-Seryl-tRNA(Ser) (R03662, EC 6.1.1.11). Catalysed by seryl-tRNA synthetase: serS (EF62_0352), serS_2 (EF62_0485).
L-Threonine => L-Threonyl-tRNA(Thr). ATP + L-Threonine + tRNA(Thr) <=> AMP + Diphosphate + L-Threonyl-tRNA(Thr) (R03663, EC 6.1.1.3). Catalysed by threonyl-tRNA synthetase: thrS (EF62_2953).
L-Tryptophan => L-Tryptophanyl-tRNA(Trp). ATP + L-Tryptophan + tRNA(Trp) <=> AMP + Diphosphate + L-Tryptophanyl-tRNA(Trp) (R03664, EC 6.1.1.2). Catalysed by tryptophanyl-tRNA synthetase: trpS (EF62_2523), trpS-2 (EF62_2838).
L-Valine => L-Valyl-tRNA(Val). ATP + L-Valine + tRNA(Val) <=> AMP + Diphosphate + L-Valyl-tRNA(Val) (R03665, EC 6.1.1.9). Catalysed by valyl-tRNA synthetase: valS (EF62_0038).
L-Aspartate => L-Aspartyl-tRNA(Asp). tRNA(Asp) + L-Aspartate + ATP <=> L-Aspartyl-tRNA(Asp) + Diphosphate + AMP (R05577, EC 6.1.1.12). Catalysed by aspartyl-tRNA synthetase: aspS (EF62_2332).
L-Glutamate => L-Glutamyl-tRNA(Glu). tRNA(Glu) + L-Glutamate + ATP <=> L-Glutamyl-tRNA(Glu) + Diphosphate + AMP (R05578, EC 6.1.1.24). Catalysed by nondiscriminating glutamyl-tRNA synthetase: gltX.
L-Serine => L-Seryl-tRNA(Sec). ATP + L-Serine + tRNA(Sec) <=> AMP + Diphosphate + L-Seryl-tRNA(Sec) (R08218, EC 6.1.1.11). Catalysed by seryl-tRNA synthetase: serS, serS_2.
L-Seryl-tRNA(Sec) => L-Selenocysteinyl-tRNA(Sec). L-Seryl-tRNA(Sec) + Selenophosphoric acid <=> L-Selenocysteinyl-tRNA(Sec) + Orthophosphate (R08219, EC 2.9.1.1). Catalysed by L-seryl-tRNA(Ser) seleniumtransferase: EF62_0062, EF62_1210.

Other genes on the map
EF62_0641: tRNA-Ala [K14218]
EF62_1491: tRNA-Ala [K14218]
EF62_2991: tRNA-Ala [K14218]
EF62_0340: tRNA-Arg [K14219]
EF62_1163: tRNA-Arg [K14219]
EF62_1345: tRNA-Arg [K14219]
EF62_1456: tRNA-Arg [K14219]
EF62_1494: tRNA-Asn [K14220]
EF62_2988: tRNA-Asn [K14220]
EF62_0646: tRNA-Asp [K14221]
EF62_0652: tRNA-Asp [K14221]
EF62_1498: tRNA-Asp [K14221]
EF62_1504: tRNA-Cys [K14222]
EF62_1503: tRNA-Gln [K14223]
EF62_1769: tRNA-Gln [K14223]
EF62_0649: tRNA-Glu [K14224]
EF62_0657: tRNA-Glu [K14224]
EF62_1496: tRNA-Glu [K14224]
EF62_0342: tRNA-Gly [K14225]
EF62_0647: tRNA-Gly [K14225]
EF62_0654: tRNA-Gly [K14225]
EF62_1502: tRNA-His [K14226]
EF62_0648: tRNA-Ile [K14227]
EF62_0655: tRNA-Ile [K14227]
EF62_0341: tRNA-Leu [K14228]
EF62_0344: tRNA-Leu [K14228]
EF62_1505: tRNA-Leu [K14228]
EF62_1756: tRNA-Leu [K14228]
EF62_0345: tRNA-Lys [K14229]
EF62_0801: tRNA-Lys [K14229]
EF62_0642: tRNA-Met [K14230]
EF62_0643: tRNA-Met [K14230]
EF62_0645: tRNA-Met [K14230]
EF62_0651: tRNA-Met [K14230]
EF62_2350: tRNA-Met [K14230]
EF62_2351: pseudogene [K14230]
EF62_0653: tRNA-Phe [K14231]
EF62_1499: tRNA-Phe [K14231]
EF62_0339: tRNA-Pro [K14232]
EF62_0640: tRNA-Pro [K14232]
EF62_0644: tRNA-Ser [K14233]
EF62_0650: tRNA-Ser [K14233]
EF62_0656: tRNA-Ser [K14233]
EF62_1495: tRNA-Ser [K14233]
EF62_2950: tRNA-Ser [K14233]
EF62_0343: tRNA-Thr [K14234]
EF62_2445: tRNA-Thr [K14234]
EF62_2718: tRNA-Thr [K14234]
EF62_1377: tRNA-Trp [K14235]
EF62_1501: tRNA-Trp [K14235]
EF62_2385: tRNA-Trp [K14235]
EF62_1500: tRNA-Tyr [K14236]
EF62_1768: tRNA-Tyr [K14236]
EF62_0346: tRNA-Val [K14237]
EF62_1497: tRNA-Val [K14237]

This pathway is Aminoacyl-tRNA biosynthesis - Enterococcus faecalis 62.
KEGG pathway efl00970
Class: Genetic Information Processing > Translation
